TBhypometabat3180Balanced (celawson87/reverseEcology): De Novo Pyrimidine Synthesis|YgfZ
Organism: an organism or community that the file does not name
4 reactions and 2 genes.

1. (S)-Dihydroorotate:oxygen oxidoreductase, EC 1.3.3.1, 1.3.99.11
   O2 + S-Dihydroorotate -> H2O2 + Orotate  (cytoplasm)
   Genes: unknown gene and kb|g.234898.CDS.1087

2. dihydoorotic acid dehydrogenase (quinone8), EC 1.3.3.1
   Ubiquinone-8 + S-Dihydroorotate -> Ubiquinol-8 + Orotate  (cytoplasm)
   Genes: unknown gene and kb|g.234898.CDS.1087

3. Orotidine-5'-phosphate:pyrophosphate phosphoribosyltransferase, EC 2.4.2.10
   PPi + Orotidylic acid -> PRPP + Orotate  (cytoplasm)
   Genes: kb|g.234898.CDS.475

4. dihydroorotic acid (menaquinone-8), EC 1.3.3.1
   Menaquinone 8 + S-Dihydroorotate -> Menaquinol 8 + Orotate  (cytoplasm)
   Genes: unknown gene and kb|g.234898.CDS.1087

Genes: kb|g.234898.CDS.1087, kb|g.234898.CDS.475